NAD metabolism in Streptococcus agalactiae GB00548
Subsystem of AGORA2 Streptococcus agalactiae GB00548, a genome-scale metabolic model of Streptococcus agalactiae GB00548, version 2.01. It holds 14 reactions and 17 genes.

reaction | equation | compartment | EC | gene rule | PMID
NAD Kinase | ATP + Nicotinamide adenine dinucleotide -> ADP + proton + Nicotinamide adenine dinucleotide phosphate | cytosol | 2.7.1.23 | SAG0327_RS111010 | -
NAD kinase (dTTP) | dTTP + Nicotinamide adenine dinucleotide -> dTDP + proton + Nicotinamide adenine dinucleotide phosphate | cytosol | 2.7.1.23 | SAG0327_RS111010 | -
nicotinamide-nucleotide adenylyltransferase | ATP + proton + NMN -> Nicotinamide adenine dinucleotide + Diphosphate | cytosol | 2.7.7.1, 2.7.7.18 | SAG0327_RS114425 | -
NMN phosphatase | ADP + proton + NMN -> ATP + N-Ribosylnicotinamide | cytosol | 3.1.3.2 | SAG0327_RS111625 | -
Purine-Nucleoside Phosphorylase | hydrogenphosphate + N-Ribosylnicotinamide <-> proton + Nicotinamide + alpha-D-Ribose 1-phosphate | cytosol | 2.4.2.-, 2.4.2.1 | (SAG0327_RS110575 or SAG0327_RS110585) or SAG0327_RS110575 or (WP_000173383.1 or deoD) | -
nicotinamidase | Water + Nicotinamide -> Nicotinate + Ammonium | cytosol | 3.5.1.19 | SAG0327_RS114365 | -
NAPRTase | proton + Nicotinate + 5-Phospho-alpha-D-ribose 1-diphosphate -> Nicotinate D-ribonucleotide + Diphosphate | cytosol | 2.4.2.11 | SAG0327_RS116925 or QOR44_RS01680 | -
Nicotinate-Nucleotide Adenylyltransferase | ATP + proton + Nicotinate D-ribonucleotide -> Deamino-NAD+ + Diphosphate | cytosol | 2.7.7.1, 2.7.7.18 | 1154918.3.1197_4.peg | -
NAD synthase (nh3) | ATP + Deamino-NAD+ + Ammonium -> AMP + proton + Nicotinamide adenine dinucleotide + Diphosphate | cytosol | 6.3.1.5, 6.3.5.1 | 1154918.3.713.peg | -
NAD Synthase (Glutamine-Hydrolysing) | ATP + Deamino-NAD+ + L-glutamine + Water -> AMP + L-glutamate + proton + Nicotinamide adenine dinucleotide + Diphosphate | cytosol | 6.3.5.1 | WP_001042252.1 | -
Nicotinate-nucleotide dimethylbenzimidazole phosphoribosyltransferase | 5,6-Dimethylbenzimidazole + Nicotinate D-ribonucleotide -> N1-(5-Phospho-alpha-D-ribosyl)-5,6-dimethylbenzimidazole + proton + Nicotinate | cytosol | 2.4.2.21 | - | -
nucleotide phosphatase | proton + Nicotinate + alpha-D-Ribose 1-phosphate <-> Nicotinate D-ribonucleoside + hydrogenphosphate | cytosol | 2.4.2.1 | (SAG0327_RS110575 or SAG0327_RS110585) or (deoD or WP_000173383.1) | -
Nicotinate D-Ribonucleotide Phosphohydrolase | Water + Nicotinate D-ribonucleotide -> Nicotinate D-ribonucleoside + hydrogenphosphate | cytosol | 3.1.3.-, 3.1.3.5 | SAG0327_RS115930 | -
NADH peroxidase | Hydrogen peroxide + proton + Nicotinamide adenine dinucleotide - reduced -> 2 Water + Nicotinamide adenine dinucleotide | cytosol | - | (SAG0327_RS111800 or QOR44_RS01585 or SAG0327_RS117765) or (QOR44_RS01585 or SAG0327_RS111800 or SAG0327_RS117765) | -

Genes: SAG0327_RS111010, 1154918.3.713.peg, WP_001042252.1, SAG0327_RS116925, QOR44_RS01680, SAG0327_RS114425, SAG0327_RS111625, SAG0327_RS114365, 1154918.3.1197_4.peg, SAG0327_RS110575, SAG0327_RS110585, deoD, WP_000173383.1, SAG0327_RS111800, QOR44_RS01585, SAG0327_RS117765, SAG0327_RS115930